Quorum sensing - Mycobacterium tuberculosis EAI5
KEGG pathway mtx02024
Organism: Mycobacterium tuberculosis EAI5 (Prokaryotes > Bacteria > Actinomycetota > Mycobacterium)
Projected from a reference pathway through KEGG orthologs, so not all of it need apply to this organism.
Class: Cellular Processes > Cellular community - prokaryotes

Quorum sensing (QS) is a regulatory system that allows bacteria to share information about cell density and adjust gene expression accordingly. All QS bacteria produce and release chemical signal molecules called autoinducers (AIs) that increase in concentration as a function of cell density. The most commonly studied AIs belong to one of the following three categories: acylated homoserine lactones, also referred to as AI-1, used by Gram-negative bacteria; peptide signals, used by Gram-positive bacteria; and AI-2, used by both Gram-negative and Gram-positive bacteria. QS can be divided into at least 4 steps: production of AIs by the bacterial cell; release of AIs, either actively or passively, into the surrounding environment; recognition of AIs by specific receptors; and leading to changes in gene regulation once they exceed a threshold concentration. The processes controlled by QS include virulence, competence, conjugation, antibiotic production, motility, sporulation, and biofilm formation.

[Genes]
* M943_08385: anthranilate synthase subunit I [K01657; EC 4.1.3.27]
* M943_11265: phospho-2-dehydro-3-deoxyheptonate aldolase [K01626; EC 2.5.1.54]
* M943_05405: transcriptional regulator [K07667]
* M943_17685: glutamate decarboxylase [K01580; EC 4.1.1.15]
* M943_18875: Crp/Fnr family transcriptional regulator [K10914]
* M943_07390: 5-amino-6-(5-phosphoribosylamino)uracil reductase [K11752; EC 3.5.4.26, 1.1.1.193]
* M943_18820: ABC transporter substrate-binding protein [K15580]
* M943_18815: peptide ABC transporter [K15581]
* M943_18810: peptide ABC transporter permease [K15582]
* M943_18805: ABC transporter ATP-binding protein [K10823, K15583]
* M943_13360: hypothetical protein [K02035]
* M943_20110: preprotein translocase subunit YidC [K03217]
* M943_03335: preprotein translocase subunit SecE [K03073]
* M943_07545: preprotein translocase subunit SecG [K03075]
* secY (M943_03815): preprotein translocase subunit SecY [K03076]
* yajC (M943_13375): preprotein translocase subunit YajC [K03210]
* secA (M943_09470): preprotein translocase subunit SecA [K03070; EC 7.4.2.8]
* M943_16740: preprotein translocase subunit SecA [K03070; EC 7.4.2.8]
* M943_15075: cell division protein FtsY [K03110]
* M943_15050: signal recognition particle [K03106; EC 3.6.5.4]
* M943_09165: phospholipase C [K01114; EC 3.1.4.3]
* M943_12140: phospholipase C [K01114; EC 3.1.4.3]
* M943_12145: phospholipase C [K01114; EC 3.1.4.3]
* M943_12150: phospholipase C [K01114; EC 3.1.4.3]

[Compounds on the reference map, across all species]
Oxygen; Orthophosphate; Sulfate; Succinate semialdehyde; 4-Aminobutanoate; L-Noradrenaline; L-Adrenaline; L-Fucose; N-Butyryl-L-homoserine lactone; N-(3-Oxooctanoyl)homoserine lactone; N-Heptanoylhomoserine lactone; N-(3-Hydroxy-7-cis-tetradecenoyl)homoserine lactone; 2-Heptyl-3-hydroxy-quinolone; AI-2; 3',5'-Cyclic diGMP; CAI-1; N-Acyl-L-homoserine lactone; cis-11-Methyl-2-dodecenoic acid; 2-Heptyl-4(1H)-quinolone; N-(4-Coumaroyl)-L-homoserine lactone; (4S)-4-Hydroxy-5-phosphooxypentane-2,3-dione; N-(3-Hydroxybutanoyl)-L-homoserine lactone; N-Hexanoyl-L-homoserine lactone; N-(3-Oxohexanoyl)-L-homoserine lactone; N-Octanoyl-L-homoserine lactone; N-3-Hydroxyoctanoyl-L-homoserine lactone; N-3-Oxo-dodecanoyl-L-homoserine lactone; cis-2-Dodecenoic acid; AIP-1; CSP; CSP; Blp; SHP2; SHP3; cCF10; iCF10; cAD1; iAD1; ComX pheromone; PhrA pentapeptide; PhrC pentapeptide; PhrE pentapeptide; PhrF pentapeptide; PhrG pentapeptide; PhrH pentapeptide; PhrK pentapeptide; NprX peptide; PapR peptide; AIP-2; AIP-3; AIP-4; AgrD peptide; AgrD1 peptide; GBAP; R-THMF
